One subsystem of GCF_001718855.1 (allons42/eBiota), a genome-scale metabolic model of an organism or community that the file does not name: 3 reactions and 5 genes.
The model file names no subsystems; reactions are grouped by the subsystem or pathway that their identifiers have in BiGG, VMH, KEGG or MetaCyc, so a group may be only a fragment of its pathway.

1. Murein polymerizing transglycosylase
   2 Undecaprenyl-diphospho-N-acetylmuramoyl-(N-acetylglucosamine)-L-ala-D-glu-meso-2,6-diaminopimeloyl-D-ala-D-ala [cytosol] → 2 H+ [cytosol] + 2 Undecaprenyl diphosphate [cytosol] + Two linked disacharide pentapeptide murein units (uncrosslinked, middle of chain) [periplasm]
   Genes: WP_042586147.1 or WP_069271327.1 or WP_069271623.1 or WP_069271931.1 or WP_080414918.1 or (WP_042586147.1 and WP_069271623.1) or (WP_042586147.1 and WP_080414918.1)

2. Murein crosslinking transpeptidase 1B:(A2pm->A2pm) (periplasm)
   Two linked disacharide pentapeptide murein units (uncrosslinked, middle of chain) → D-Alanyl-D-alanine + Two disacharide linked murein units, pentapeptide corsslinked tripeptide (A2pm->A2pm) (middle of chain)  (periplasm)
   Genes: WP_080414918.1

3. Murein L,D-carboxypeptidase (murein5px3p) (periplasm), EC 3.4.17.13
   H2O + Two disacharide linked murein units, pentapeptide corsslinked tripeptide (A2pm->A2pm) (middle of chain) → D-Alanyl-D-alanine + Two disacharide linked murein units, tripeptide crosslinked tripeptide (A2pm->A2pm) (middle of chain)  (periplasm)

Subsystem: Murein Biosynthesis